bin_134 (David-Lee86/min-com-choc): protein ubiquitination
Organism: an organism or community that the file does not name
9 reactions and 57 genes.

- an [E2 ubiquitin-conjugating enzyme]-S-ubiquitinyl-L-cysteine + a [protein]-L-lysine → an [E2 ubiquitin-conjugating enzyme]-L-cysteine + a [protein]-N6-monoubiquitinyl-L-lysine + H+ in the cytosol. RXN-15561, encoded by (bin_134_contig313_6208_6543_-) or (bin_134_contig148_12577_12729_-) or (bin_134_contig26_4811_5500_+) or (bin_134_contig351_5131_5409_+) or (bin_134_contig148_12044_12229_-) or (bin_134_contig467_1768_2637_-) or (bin_134_contig633_16_1239_-) or (bin_134_contig351_5388_5747_+) or (bin_134_contig688_2_436_+) or (bin_134_contig122_4117_4818_-) or (bin_134_contig467_1314_1493_-) or (bin_134_contig390_1983_2324_+) or (bin_134_contig313_5787_6110_-) or (bin_134_contig313_6832_6987_-) or (bin_134_contig122_4867_5358_-) or (bin_134_contig351_6131_6877_+) or (bin_134_contig148_13194_13427_-) or (bin_134_contig390_3424_3891_+) or (bin_134_contig472_3_365_+) or (bin_134_contig148_11237_11611_-) or (bin_134_contig467_1502_1669_-) or (bin_134_contig148_12326_12463_-) or (bin_134_contig351_3108_4364_+) or (bin_134_contig390_2330_3418_+) or (bin_134_contig174_1826_2485_-) or (bin_134_contig688_605_1285_+) or (bin_134_contig351_4723_5121_+).
- an [E1 ubiquitin-activating enzyme]-S-ubiquitinyl-L-cysteine + an [E2 ubiquitin-conjugating enzyme]-L-cysteine → an [E1 ubiquitin-activating enzyme]-L-cysteine + an [E2 ubiquitin-conjugating enzyme]-S-ubiquitinyl-L-cysteine in the cytosol. RXN-15556, encoded by (bin_134_contig431_11729_12574_-) or (bin_134_contig272_2101_2544_+) or (bin_134_contig431_12700_13155_-) or (bin_134_contig50_1913_2602_-).
- an [E2 ubiquitin-conjugating enzyme]-S-ubiquitinyl-L-cysteine + a [HECT-type E3 ubiquitin transferase]-L-cysteine → an [E2 ubiquitin-conjugating enzyme]-L-cysteine + a [HECT-type E3 ubiquitin transferase]-S-ubiquitinyl-L-cysteine in the cytosol. RXN-15559, encoded by (bin_134_contig31_2622_2882_+) or (bin_134_contig386_762_1181_-) or (bin_134_contig386_4227_4634_-) or (bin_134_contig527_2_196_-) or (bin_134_contig386_7486_7713_-) or (bin_134_contig386_6501_6656_-) or (bin_134_contig319_6523_7542_+) or (bin_134_contig31_2918_3931_+) or (bin_134_contig386_2045_2944_-) or (bin_134_contig386_5137_5343_-) or (bin_134_contig386_4796_4987_-) or (bin_134_contig527_1438_1851_-) or (bin_134_contig386_7168_7359_-) or (bin_134_contig527_332_457_-) or (bin_134_contig293_485_637_-) or (bin_134_contig293_1943_2164_-) or (bin_134_contig386_2950_4089_-) or (bin_134_contig386_7986_8297_-) or (bin_134_contig386_6954_7121_-) or (bin_134_contig386_5358_5798_-) or (bin_134_contig527_519_1469_-) or (bin_134_contig386_495_734_-) or (bin_134_contig386_1639_1911_-) or (bin_134_contig319_5954_6643_+).
- a [HECT-type E3 ubiquitin transferase]-S-ubiquitinyl-L-cysteine + a [protein]-L-lysine → a [HECT-type E3 ubiquitin transferase]-L-cysteine + a [protein]-N6-monoubiquitinyl-L-lysine + H+ in the cytosol. RXN-15560, encoded by (bin_134_contig31_2622_2882_+) or (bin_134_contig386_762_1181_-) or (bin_134_contig386_4227_4634_-) or (bin_134_contig527_2_196_-) or (bin_134_contig386_7486_7713_-) or (bin_134_contig386_6501_6656_-) or (bin_134_contig319_6523_7542_+) or (bin_134_contig31_2918_3931_+) or (bin_134_contig386_2045_2944_-) or (bin_134_contig386_5137_5343_-) or (bin_134_contig386_4796_4987_-) or (bin_134_contig527_1438_1851_-) or (bin_134_contig386_7168_7359_-) or (bin_134_contig527_332_457_-) or (bin_134_contig293_485_637_-) or (bin_134_contig293_1943_2164_-) or (bin_134_contig386_2950_4089_-) or (bin_134_contig386_7986_8297_-) or (bin_134_contig386_6954_7121_-) or (bin_134_contig386_5358_5798_-) or (bin_134_contig527_519_1469_-) or (bin_134_contig386_495_734_-) or (bin_134_contig386_1639_1911_-) or (bin_134_contig319_5954_6643_+).
- an [E1 ubiquitin-activating enzyme]-L-cysteine + a [ubiquitin] C-terminal glycine + ATP → an [E1 ubiquitin-activating enzyme]-S-ubiquitinyl-L-cysteine + AMP + diphosphate in the cytosol. UBIQUITIN--PROTEIN-LIGASE-RXN, encoded by (bin_134_contig111_421_1125_-) or (bin_134_contig111_1305_1634_-).
- an [E1 ubiquitin-activating enzyme]-S-ubiquitinyl-L-cysteine + an [N-terminal E2 ubiquitin-conjugating enzyme]-L-cysteine → an [E1 ubiquitin-activating enzyme]-L-cysteine + an [N-terminal E2 ubiquitin-conjugating enzyme]-S-ubiquitinyl-L-cysteine in the cytosol. RXN-15563, no gene assigned.
- an [N-terminal E2 ubiquitin-conjugating enzyme]-S-ubiquitinyl-L-cysteine + an N-terminal amino acyl-[protein] → an [N-terminal E2 ubiquitin-conjugating enzyme]-L-cysteine + an N-terminal-monoubiquitinyl-[protein] + H+ in the cytosol. RXN-15564, no gene assigned.
- an [E1 ubiquitin-activating enzyme]-S-ubiquitinyl-L-cysteine + an [(E3-independent) E2 ubiquitin-conjugating enzyme]-L-cysteine → an [E1 ubiquitin-activating enzyme]-L-cysteine + an [(E3-independent) E2 ubiquitin-conjugating enzyme]-S-ubiquitinyl-L-cysteine in the cytosol. RXN-16314, no gene assigned.
- an [(E3-independent) E2 ubiquitin-conjugating enzyme]-S-ubiquitinyl-L-cysteine + a [protein]-L-lysine → a [protein]-N6-monoubiquitinyl-L-lysine + an [(E3-independent) E2 ubiquitin-conjugating enzyme]-L-cysteine + H+ in the cytosol. RXN-16313, no gene assigned.